One subsystem of v4.1.2 (JBiaggi/GECKO), a genome-scale metabolic model of Yarrowia lipolytica: 25 reactions and 13 genes.

reaction | equation | compartment | EC | gene rule | PMID
aspartate kinase | 0.0670277 prot_Q6C9F1 + ATP + L-aspartate => 4-phospho-L-aspartate + ADP | cytoplasm | 2.7.2.4 | YALI0D11704g | 9315655
aspartate-semialdehyde dehydrogenase | 1.50397 prot_Q6C968 + 4-phospho-L-aspartate + H+ + NADPH => L-aspartate 4-semialdehyde + NADP(+) + phosphate | cytoplasm | 1.2.1.11 | YALI0D13596g | 2570346
homoserine dehydrogenase (NADH) | 0.297564 prot_Q6CAP2 + H+ + L-aspartate 4-semialdehyde + NADH => L-homoserine + NAD | cytoplasm | 1.1.1.3 | YALI0D01089g | 8500624, 11341914
homoserine dehydrogenase (NADP) | 0.297564 prot_Q6CAP2 + H+ + L-aspartate 4-semialdehyde + NADPH => L-homoserine + NADP(+) | cytoplasm | 1.1.1.3 | YALI0D01089g | 8500624
homocitrate synthase | 5.00473 prot_Q12726 [cytoplasm] + 2-oxoglutarate [nucleus] + acetyl-CoA [nucleus] + H2O [nucleus] => CoA [nucleus] + H+ [nucleus] + homocitrate [nucleus] | several | 2.3.3.14 | YALI0F31075g | -
homocitrate synthase | 5.00473 prot_Q12726 [cytoplasm] + 2-oxoglutarate [mitochondrion] + acetyl-CoA [mitochondrion] + H2O [mitochondrion] => CoA [mitochondrion] + H+ [mitochondrion] + homocitrate [mitochondrion] | several | 2.3.3.14 | YALI0F31075g | -
homoaconitase | 2.13676 prot_Q6C791 [cytoplasm] + homocitrate [mitochondrion] => but-1-ene-1,2,4-tricarboxylic acid [mitochondrion] + H2O [mitochondrion] | several | 4.2.1.36 | YALI0E02728g | 5908136
homoaconitase (reversible) | 1.88197 prot_Q6C791 [cytoplasm] + but-1-ene-1,2,4-tricarboxylic acid [mitochondrion] + H2O [mitochondrion] => homocitrate [mitochondrion] | several | 4.2.1.36 | YALI0E02728g | 5908136
homoacontinate hydratase | 1.88197 prot_Q6C791 [cytoplasm] + but-1-ene-1,2,4-tricarboxylic acid [mitochondrion] + H2O [mitochondrion] => homoisocitrate [mitochondrion] | several | 4.2.1.36 | YALI0E02728g | 2507177
homoacontinate hydratase (reversible) | 38.061 prot_Q6C791 [cytoplasm] + homoisocitrate [mitochondrion] => but-1-ene-1,2,4-tricarboxylic acid [mitochondrion] + H2O [mitochondrion] | several | 4.2.1.36 | YALI0E02728g | 2507177
homoisocitrate dehydrogenase | 0.643448 prot_Q6C9K0 [cytoplasm] + homoisocitrate [mitochondrion] + NAD [mitochondrion] => 2-oxoadipic acid [mitochondrion] + CO2 [mitochondrion] + H+ [mitochondrion] + NADH [mitochondrion] | several | 1.1.1.87 | YALI0D10593g | 10714900
2-aminoadipate transaminase | 1.52036 prot_Q6C6L9 + 2-oxoadipic acid + L-glutamate => 2-oxoglutarate + L-2-aminoadipate | cytoplasm | 2.6.1.39, 2.6.1.57, 2.6.1.7 | YALI0E08360g | 10714900, 19342587
2-aminoadipate transaminase (reversible) | 1.73809 prot_Q6C6L9 + 2-oxoglutarate + L-2-aminoadipate => 2-oxoadipic acid + L-glutamate | cytoplasm | 2.6.1.39, 2.6.1.57, 2.6.1.7 | YALI0E08360g | 10714900, 19342587
2-aminoadipate transaminase | 0.0739788 prot_Q6C551 + 2-oxoadipic acid + L-glutamate => 2-oxoglutarate + L-2-aminoadipate | cytoplasm | 2.6.1.39, 2.6.1.57, 2.6.1.7 | YALI0E20977g | 10714900, 19342587
2-aminoadipate transaminase (reversible) | 0.027448 prot_Q6C551 + 2-oxoglutarate + L-2-aminoadipate => 2-oxoadipic acid + L-glutamate | cytoplasm | 2.6.1.39, 2.6.1.57, 2.6.1.7 | YALI0E20977g | 10714900, 19342587
2-aminoadipate transaminase | 8.64733 prot_Q6C490 + 2-oxoadipic acid + L-glutamate => 2-oxoglutarate + L-2-aminoadipate | cytoplasm | 2.6.1.39, 2.6.1.57, 2.6.1.7 | YALI0E28787g | 10714900, 19342587
2-aminoadipate transaminase (reversible) | 1.77434 prot_Q6C490 + 2-oxoglutarate + L-2-aminoadipate => 2-oxoadipic acid + L-glutamate | cytoplasm | 2.6.1.39, 2.6.1.57, 2.6.1.7 | YALI0E28787g | 10714900, 19342587
phenylalanine transaminase (reversible) | 0.0739788 prot_Q6C551 + keto-phenylpyruvate + L-glutamate => 2-oxoglutarate + L-phenylalanine | cytoplasm | 2.6.1.39, 2.6.1.57 | YALI0E20977g | 9491082, 9491083
phenylalanine transaminase | 0.0129463 prot_Q6C551 + 2-oxoglutarate + L-phenylalanine => keto-phenylpyruvate + L-glutamate | cytoplasm | 2.6.1.39, 2.6.1.57 | YALI0E20977g | 9491082, 9491083
saccharopine dehydrogenase (NADP, L-glutamate forming) | 1.89852 prot_Q6C844 + H+ + L-allysine + L-glutamate + NADPH => H2O + L-saccharopine + NADP(+) | cytoplasm | 1.5.1.10 | YALI0D22891g | 3123231
saccharopine dehydrogenase (NAD, L-lysine forming) | 0.157233 prot_P38997 + H2O + L-saccharopine + NAD => 2-oxoglutarate + H+ + L-lysine + NADH | cytoplasm | 1.5.1.7 | YALI0B15444g | 3928261
tryptophan transaminase | 0.027448 prot_Q6C551 + 2-oxoglutarate + L-tryptophan => indole-3-pyruvate + L-glutamate | cytoplasm | 2.6.1.39, 2.6.1.57 | YALI0E20977g | 9491082, 9491083
tyrosine transaminase | 0.0739788 prot_Q6C551 + 3-(4-hydroxyphenyl)pyruvate + L-glutamate => 2-oxoglutarate + L-tyrosine | cytoplasm | 2.6.1.39, 2.6.1.57 | YALI0E20977g | 9491082, 9491083
tyrosine transaminase (reversible) | 0.0269715 prot_Q6C551 + 2-oxoglutarate + L-tyrosine => 3-(4-hydroxyphenyl)pyruvate + L-glutamate | cytoplasm | 2.6.1.39, 2.6.1.57 | YALI0E20977g | 9491082, 9491083
L-aminoadipate-semialdehyde dehydrogenase (NADPH) | 0.122218 prot_Q6C6I2 + 0.649617 prot_Q6C6T5 + ATP + H+ + L-2-aminoadipate + NADPH => AMP + diphosphate + L-allysine + NADP(+) | cytoplasm | 1.2.1.31, 1.2.1.95, 2.7.8.7 | YALI0E06457g and YALI0E09306g | 3928261

Genes: YALI0E08360g, YALI0E20977g, YALI0E28787g, YALI0E02728g, YALI0D11704g, YALI0D13596g, YALI0F31075g, YALI0D10593g, YALI0D01089g, YALI0E06457g, YALI0E09306g, YALI0B15444g, YALI0D22891g

Subsystem: Lysine biosynthesis